Agrobacterium tumefaciens str. C58 SEED model (migp11/consistency-analysis): Formaldehyde assimilation: Ribulose monophosphate pathway
Organism: Agrobacterium fabrum str. C58
8 reactions and 9 genes.

reaction | equation | compartment | EC | gene rule | PMID
rxn00558: D-Glucose-6-phosphate ketol-isomerase | D-glucose-6-phosphate <=> D-fructose-6-phosphate | cytosol | 5.3.1.9 | peg.857 | -
rxn00555: L-Glutamine:D-fructose-6-phosphate aminotransferase (hexose | L-Glutamine + D-fructose-6-phosphate <=> DL-Glutaminic acid + D-Glucosamine phosphate | cytosol | 2.6.1.16 | peg.148 | -
rxn02380: beta-D-Glucose 6-phosphate ketol-isomerase | beta-D-Glucose 6-phosphate <=> D-fructose-6-phosphate | cytosol | 5.3.1.9 | peg.857 | -
rxn00604: D-Glucose-6-phosphate:NADP+ 1-oxoreductase | NADP + D-glucose-6-phosphate <=> NADPH + H+ + 6-phospho-D-glucono-1-5-lactone | cytosol | 1.1.1.49 | (peg.1513) or (peg.4597) | -
rxn00786: D-Fructose-1,6-bisphosphate D-glyceraldehyde-3-phosphate-lyase | D-fructose-1,6-bisphosphate <=> Glycerone-phosphate + Glyceraldehyde3-phosphate | cytosol | 4.1.2.13 | peg.2884 | -
rxn03884: 2-dehydro-3-deoxy-D-gluconate-6-phosphate | 2-Keto-3-deoxy-6-phosphogluconate <=> Pyruvate + Glyceraldehyde3-phosphate | cytosol | 4.1.2.14 | peg.4245 | -
rxn01477: 6-Phospho-D-gluconate hydro-lyase | 6-Phospho-D-gluconate => H2O + 2-Keto-3-deoxy-6-phosphogluconate | cytosol | 4.2.1.12 | peg.1511 | -
rxn01115: 6-Phospho-D-gluconate:NADP+ 2-oxidoreductase (decarboxylating) | NADP + 6-Phospho-D-gluconate => NADPH + CO2 + D-Ribulose5-phosphate | cytosol | 1.1.1.44 | (peg.1999) or (peg.4596) | -

Genes: peg.857, peg.1513, peg.4597, peg.2884, peg.148, peg.1511, peg.1999, peg.4596, peg.4245